all-trans-farnesol biosynthesis in Streptococcus gordonii str. Challis substr. CH1
Subsystem of Generated by homology with MetaCyc database (JunGeng/Microbiota-D3), a genome-scale metabolic model of Streptococcus gordonii str. Challis substr. CH1. It holds 3 reactions and 2 genes.

1. isopentenyl-diphosphate Delta-isomerase;isopentenyl-diphosphate delta-isomerase;isopentenyl diphosphate isomerase;isopentenyl pyrophosphate isomerase;IPP isomerase, EC 5.3.3.2
   isopentenyl diphosphate <=> dimethylallyl diphosphate  (system)
   Genes: WP_125402432.1

2. geranyl pyrophosphate synthase;dimethylallyltransferase;geranylpyrophosphate synthase;geranyl diphosphate synthase;dimethylallyltranstransferase, EC 2.5.1.1
   dimethylallyl diphosphate + isopentenyl diphosphate => geranyl diphosphate + diphosphate  (system)
   Genes: WP_012000166.1

3. farnesyl diphosphate synthase;omega,E,E-farnesyl diphosphate synthase;farnesyl pyrophosphate synthase, EC 2.5.1.10
   isopentenyl diphosphate + geranyl diphosphate => (2E,6E)-farnesyl diphosphate + diphosphate  (system)
   Genes: WP_012000166.1

Genes: WP_125402432.1, WP_012000166.1